Monobactam biosynthesis - Shewanella baltica OS185
KEGG pathway sbm00261
Organism: Shewanella baltica OS185 (Prokaryotes > Bacteria > other Gammaproteobacteria > Shewanella)
The steps and any description are KEGG's general ones. This genome's genes are matched to them by orthology.
Class: Metabolism > Biosynthesis of other secondary metabolites

Monobactams are beta-lactam antibiotics containing a monocyclic beta-lactam nucleus, which is structurally different from penicillin and cephalosporin core structures with another fused ring. This diagram shows biosynthesis of nocardicin A, a naturally occurring monobactam, via the pentapeptide formed by condensation of L-4-hydroxyphenylglycine (L-pHPG), L-arginine and L-serine. Other naturally occurring monobactams are also shown but the biosynthetic pathway is not yet fully characterized. Sulfazecin and other 3-aminomonobactamic acid derivatives are derived from serine or threonine, and tabtoxinine-beta-lactam is a phytotoxin. Aztreonam, a synthetic monobactam originally isolated as SQ 26,180 from Chromobacterium violaceum, is the first clinically used monobactam.

## Reactions
  L-Aspartate => 4-Phospho-L-aspartate. ATP + L-Aspartate <=> ADP + 4-Phospho-L-aspartate (R00480, EC 2.7.2.4). Catalysed by aspartate kinase: Shew185_3123, Shew185_3717; bifunctional aspartokinase / homoserine dehydrogenase 1: Shew185_1271; bifunctional aspartokinase / homoserine dehydrogenase 2: Shew185_0537.
  Sulfate => Adenylyl sulfate. ATP + Sulfate <=> Diphosphate + Adenylyl sulfate (R00529, EC 2.7.7.4). Catalysed by sulfate adenylyltransferase subunit 1: Shew185_0929; sulfate adenylyltransferase subunit 2: Shew185_0928.
  Pyruvate + L-Aspartate 4-semialdehyde => (2S,4S)-4-Hydroxy-2,3,4,5-tetrahydrodipicolinate. L-Aspartate 4-semialdehyde + Pyruvate <=> (2S,4S)-4-Hydroxy-2,3,4,5-tetrahydrodipicolinate + H2O (R10147, EC 4.3.3.7). Catalysed by 4-hydroxy-tetrahydrodipicolinate synthase: Shew185_2590.
  (2S,4S)-4-Hydroxy-2,3,4,5-tetrahydrodipicolinate => 2,3,4,5-Tetrahydrodipicolinate. 2,3,4,5-Tetrahydrodipicolinate + NAD+ + H2O <=> (2S,4S)-4-Hydroxy-2,3,4,5-tetrahydrodipicolinate + NADH + H+ (R04198, EC 1.17.1.8). Catalysed by 4-hydroxy-tetrahydrodipicolinate reductase: Shew185_3402.
  (2S,4S)-4-Hydroxy-2,3,4,5-tetrahydrodipicolinate => 2,3,4,5-Tetrahydrodipicolinate. 2,3,4,5-Tetrahydrodipicolinate + NADP+ + H2O <=> (2S,4S)-4-Hydroxy-2,3,4,5-tetrahydrodipicolinate + NADPH + H+ (R04199, EC 1.17.1.8). Catalysed by 4-hydroxy-tetrahydrodipicolinate reductase: Shew185_3402.

## Other genes on the map
  Shew185_2761: aspartate-semialdehyde dehydrogenase [K00133; EC 1.2.1.11]
